filtered-Reactions.tbl (DriesClose/Validation-PaRMMoSaHN): L-lysine biosynthesis VI
Organism: an organism or community that the file does not name
7 reactions and 7 genes.

- H+ + meso-2,6-Diaminopimelate -> CO2 + L-Lysine in the cytosol. meso-2,6-diaminoheptanedioate carboxy-lyase (L-lysine-forming) (EC 4.1.1.20), encoded by EABAIN_06900.
- ATP + L-Aspartate <-> ADP + 4-Phospho-L-aspartate in the cytosol. ATP:L-aspartate 4-phosphotransferase (EC 2.7.2.4), encoded by EABAIN_04025.
- Phosphate + NADP + L-Aspartate4-semialdehyde <-> H+ + NADPH + 4-Phospho-L-aspartate in the cytosol. L-Aspartate-4-semialdehyde:NADP+ oxidoreductase (phosphorylating) (EC 1.2.1.11), encoded by EABAIN_08735.
- Pyruvate + L-Aspartate4-semialdehyde -> H2O + H+ + (2S,4S)-4-Hydroxy-2,3,4,5-tetrahydrodipicolinate in the cytosol. L-Aspartate-4-semialdehyde hydro-lyase (adding pyruvate and cyclizing) (EC 4.3.3.7, 4.2.1.52), encoded by EABAIN_08725.
- H+ + NADH + (2S,4S)-4-Hydroxy-2,3,4,5-tetrahydrodipicolinate -> H2O + NAD + tetrahydrodipicolinate in the cytosol. 2,3,4,5-Tetrahydrodipicolinate:NAD+ oxidoreductase (EC 1.17.1.8, 1.3.1.26), encoded by EABAIN_08045.
- H+ + NADPH + (2S,4S)-4-Hydroxy-2,3,4,5-tetrahydrodipicolinate -> H2O + NADP + tetrahydrodipicolinate in the cytosol. 2,3,4,5-Tetrahydrodipicolinate:NADP+ oxidoreductase (EC 1.17.1.8, 1.3.1.26), encoded by EABAIN_08045.
- 2-Oxoglutarate + LL-2,6-Diaminopimelate -> H2O + H+ + L-Glutamate + tetrahydrodipicolinate in the cytosol. LL-2,6-diaminoheptanedioate:2-oxoglutarate aminotransferase (EC 2.6.1.83), encoded by EABAIN_00200 or EABAIN_10010.